SRR9222262.asm1 (Gibbons-Lab/2021_microbiome_course_data): Folate Metabolism
Organism: an organism or community that the file does not name
18 reactions and 22 genes.
The model file names no subsystems; reactions are grouped by the subsystem or pathway that their identifiers have in BiGG, VMH, KEGG or MetaCyc, so a group may be only a fragment of its pathway.

- 2-Amino-4-hydroxy-6-(erythro-1,2,3-trihydroxypropyl)dihydropteridine triphosphate + 3 H2O => Dihydroneopterin + 2 H+ + 3 Phosphate in the cytosol. Alkaline phosphatase  Dihydroneopterin (EC 3.1.3.1), encoded by k141_24_87 or k141_74_454.
- Folate + NADPH + H+ => 7,8-Dihydrofolate + NADP+ in the cytosol. Folate reductase (EC 1.5.1.3), encoded by k141_21_245.
- 5-Formiminotetrahydrofolate + 2 H+ => 5,10-Methenyltetrahydrofolate + Ammonium in the cytosol. Formimidoyltransferase cyclodeaminase reversible (EC 4.3.1.4), encoded by k141_21_339.
- H2O + 5,10-Methenyltetrahydrofolate <=> 10-Formyltetrahydrofolate + H+ in the cytosol. Methenyltetrahydrofolate cyclohydrolase (EC 1.5.1.15, 3.5.4.9), encoded by k141_14_82 or k141_21_337 or k141_74_349.
- 10-Formyltetrahydrofolate + H2O => Formate + H+ + 5,6,7,8-Tetrahydrofolate in the cytosol. Formyltetrahydrofolate deformylase (EC 3.5.1.10), encoded by k141_25_86.
- ATP + Formate + 5,6,7,8-Tetrahydrofolate => 10-Formyltetrahydrofolate + ADP + Phosphate in the cytosol. Formate-tetrahydrofolate ligase (EC 6.3.4.3), encoded by k141_14_82 or k141_74_349.
- Glycine + NAD+ + 5,6,7,8-Tetrahydrofolate => CO2 + 5,10-Methylenetetrahydrofolate + NADH + Ammonium in the cytosol. Glycine Cleavage System (EC 1.4.4.2, 1.8.1.4, 2.1.2.10), encoded by k141_24_96 or (k141_24_96 and k141_30_81 and k141_67_109) or (k141_14_188 and k141_24_96 and k141_30_81 and k141_67_109) or (k141_14_188 and k141_24_96 and k141_30_81 and k141_74_597) or (k141_14_188 and k141_24_96 and k141_30_81 and k141_74_638).
- 5,10-Methylenetetrahydrofolate + NADP+ <=> 5,10-Methenyltetrahydrofolate + NADPH in the cytosol. Methylenetetrahydrofolate dehydrogenase (NADP) (EC 1.5.1.5), encoded by k141_14_82 or k141_74_349.
- H2O + 5,10-Methenyltetrahydrofolate => 10-Formyltetrahydrofolate + H+ in the cytosol. Methenyltetrahydrofolate cyclohydrolase (EC 1.5.1.15, 3.5.4.9), encoded by k141_14_82.
- H2O + 5,10-Methenyltetrahydrofolate => 5-Formyltetrahydrofolate + H+ in the cytosol. Tetrahydrofolate aminomethyltransferase (EC 2.1.2.10), encoded by k141_14_188 or k141_78_75.
- 5-Formyltetrahydrofolate + H+ => H2O + 5,10-Methenyltetrahydrofolate in the cytosol. Aminomethyltransferase (EC 2.1.2.10), encoded by k141_14_188.
- 5-Formyltetrahydrofolate + ATP => ADP + 5,10-Methenyltetrahydrofolate + Phosphate in the cytosol. 5 formethyltetrahydrofolate cyclo ligase (EC 6.3.3.2), encoded by k141_14_67.
- 5-Formyltetrahydrofolate + L-Glutamate => N-Formyl-L-glutamate + 5,6,7,8-Tetrahydrofolate in the cytosol. 5-Formyltetrahydrofolate (EC 2.1.2.5), encoded by k141_21_339.
- 5,10-Methylenetetrahydrofolate + NAD+ => 5,10-Methenyltetrahydrofolate + NADH in the cytosol. Methylenetetrahydrofolate dehydrogenase  NAD (EC 1.5.1.15), encoded by k141_14_53 or k141_14_82.
- 2 H+ + 5,10-Methylenetetrahydrofolate + NADPH => 5-Methyltetrahydrofolate + NADP+ in the cytosol. 5 10 methylenetetrahydrofolatereductase  NADPH (EC 1.5.1.20), encoded by k141_28_83.
- Glycolaldehyde + H2O + NAD+ => Glycolate + 2 H+ + NADH in the cytosol. Glycolaldehyde dehydrogenase (EC 1.2.1.21), encoded by k141_37_17.
- 2 Amino 4 hydroxy 6 hydroxymethyl 7 8 dihydropteridine + ATP => 2 Amino 4 hydroxy 6 hydroxymethyl 7 8 dihydropteridine diphosphate + AMP + H+ in the cytosol. 2-amino-4-hydroxy-6-hydroxymethyldihydropteridine diphosphokinase, encoded by k141_39_72 or k141_53_230 or k141_77_37.
- 2 Amino 4 hydroxy 6 hydroxymethyl 7 8 dihydropteridine diphosphate + 4-Aminobenzoate => Dihydropteroate + Diphosphate in the cytosol. Dihydropteroate synthase (EC 2.5.1.15), encoded by k141_53_230.

Genes: k141_24_87, k141_74_454, k141_53_230, k141_21_245, k141_14_188, k141_21_339, k141_14_67, k141_25_86, k141_14_82, k141_74_349, k141_37_17, k141_24_96, k141_30_81, k141_67_109, k141_74_597, k141_74_638, k141_39_72, k141_77_37, k141_21_337, k141_14_53, k141_28_83, k141_78_75